Cardiolipin Biosynthesis CL(i-12:0/i-22:0/i-17:0/i-20:0) (SMP0054505, PW055413)

Organism: Homo sapiens
Category: Disease

Steps:
1. NADH + Dihydroxyacetone phosphate + Hydrogen Ion => NAD + Glycerol 3-phosphate; enzyme: Glycerol-3-phosphate dehydrogenase [NAD(+)], cytoplasmic (GPD1)
2. Isododecanoyl-CoA + Glycerol 3-phosphate => Coenzyme A + LPA(i-12:0/0:0); enzyme: Glycerol-3-phosphate acyltransferase 1, mitochondrial (GPAM)
3. LPA(i-12:0/0:0) + Isodocosanoyl-CoA => Coenzyme A + PA(i-12:0/i-22:0); enzyme: 1-acyl-sn-glycerol-3-phosphate acyltransferase epsilon (AGPAT5)
4. PA(i-12:0/i-22:0) + Cytidine triphosphate => CDP-DG(i-12:0/i-22:0) + Pyrophosphate; enzyme: Phosphatidate cytidylyltransferase 2 (CDS2); EC 2.7.7.41
5. CDP-DG(i-12:0/i-22:0) + Glycerol 3-phosphate => Cytidine monophosphate + PGP(i-12:0/i-22:0); enzyme: CDP-diacylglycerol--glycerol-3-phosphate 3-phosphatidyltransferase, mitochondrial (PGS1); EC 2.7.8.5
6. Water + PGP(i-12:0/i-22:0) => PG(i-12:0/i-22:0) + Phosphate; enzyme: Phosphatidylglycerophosphatase and protein-tyrosine phosphatase 1 (PTPMT1)
7. PG(i-12:0/i-22:0) + CDP-DG(i-17:0/i-20:0) => Cytidine monophosphate + CL(i-12:0/i-22:0/i-17:0/i-20:0); enzyme: Cardiolipin synthase (CRLS1)

Linked pathways:
Glycolysis via Dihydroxyacetone phosphate

Proteins:
Phosphatidate cytidylyltransferase 2 (CDS2, O95674); Cardiolipin synthase (CRLS1, Q9UJA2); CDP-diacylglycerol--glycerol-3-phosphate 3-phosphatidyltransferase, mitochondrial (PGS1, Q32NB8); Glycerol-3-phosphate acyltransferase 1, mitochondrial (GPAM, Q9HCL2); Glycerol-3-phosphate dehydrogenase [NAD(+)], cytoplasmic (GPD1, P21695); Phosphatidylglycerophosphatase and protein-tyrosine phosphatase 1 (PTPMT1, Q8WUK0); 1-acyl-sn-glycerol-3-phosphate acyltransferase epsilon (AGPAT5, Q9NUQ2)

Metabolites:
CDP-DG(i-12:0/i-22:0); CDP-DG(i-17:0/i-20:0); CL(i-12:0/i-22:0/i-17:0/i-20:0); Coenzyme A; Cytidine monophosphate; Cytidine triphosphate; Dihydroxyacetone phosphate; Glycerol 3-phosphate; Hydrogen Ion; Isodocosanoyl-CoA; Isododecanoyl-CoA; LPA(i-12:0/0:0); NAD; NADH; PA(i-12:0/i-22:0); PG(i-12:0/i-22:0); PGP(i-12:0/i-22:0); Phosphate; Pyrophosphate; Water

Summary:
Cardiolipin (CL) is an important component of the inner mitochondrial membrane where it constitutes about 20% of the total lipid composition. It is essential for the optimal function of numerous enzymes that are involved in mitochondrial energy metabolism. (Wikipedia) Cardiolipin biosynthesis occurs mainly in the mitochondria, but there also exists an alternative synthesis route for CDP-diacylglycerol that takes place in the endoplasmic reticulum. This second route may supplement this pathway. All membrane-localized enzymes are coloured dark green in the image. First, dihydroxyacetone phosphate (or glycerone phosphate) from glycolysis is used by the cytosolic enzyme glycerol-3-phosphate dehydrogenase [NAD(+)] to synthesize sn-glycerol 3-phosphate. Second, the mitochondrial outer membrane enzyme glycerol-3-phosphate acyltransferase esterifies an acyl-group to the sn-1 position of sn-glycerol 3-phosphate to form 1-acyl-sn-glycerol 3-phosphate (lysophosphatidic acid or LPA). Third, the enzyme 1-acyl-sn-glycerol-3-phosphate acyltransferase converts LPA into phosphatidic acid (PA or 1,2-diacyl-sn-glycerol 3-phosphate) by esterifying an acyl-group to the sn-2 position of the glycerol backbone. PA is then transferred to the inner mitochondrial membrane to continue cardiolipin synthesis. Fourth, magnesium-dependent phosphatidate cytidylyltransferase catalyzes the conversion of PA into CDP-diacylglycerol. Fifth, CDP-diacylglycerol--glycerol-3-phosphate 3-phosphatidyltransferase synthesizes phosphatidylglycerophosphate (PGP). Sixth, phosphatidylglycerophosphatase and protein-tyrosine phosphatase dephosphorylates PGP to form phosphatidylglycerol (PG). Last, cardiolipin synthase catalyzes the synthesis of cardiolipin by transferring a phosphatidyl group from a second CDP-diacylglycerol to PG. It requires a divalent metal cation cofactor. Newly synthesized cardiolipins undergo remodeling, a process carried out by the enzyme tafazzin. A mutated tafazzin gene disrupts this post-synthetic remodeling and causes Barth syndrome (BTHS), an X-linked human disease (PMID: 16973164). BTHS patients seem to lack acyl specificity and consequently, many potential cardiolipin species can exist (PMID: 16226238).

References:
PMID 16678169, PMID 21173190, PMID 22409430, PMID 18238778, PMID 16460752, PMID 24549054, PMID 7772607, PMID 14702039, PMID 17974005